Cardiolipin Biosynthesis CL(i-14:0/i-12:0/i-18:0/i-14:0) (SMP0061870, PW062822)

Organism: Homo sapiens
Category: Disease

Description:
Cardiolipin (CL) is an important component of the inner mitochondrial membrane where it constitutes about 20% of the total lipid composition. It is essential for the optimal function of numerous enzymes that are involved in mitochondrial energy metabolism. (Wikipedia) Cardiolipin biosynthesis occurs mainly in the mitochondria, but there also exists an alternative synthesis route for CDP-diacylglycerol that takes place in the endoplasmic reticulum. This second route may supplement this pathway. All membrane-localized enzymes are coloured dark green in the image. First, dihydroxyacetone phosphate (or glycerone phosphate) from glycolysis is used by the cytosolic enzyme glycerol-3-phosphate dehydrogenase [NAD(+)] to synthesize sn-glycerol 3-phosphate. Second, the mitochondrial outer membrane enzyme glycerol-3-phosphate acyltransferase esterifies an acyl-group to the sn-1 position of sn-glycerol 3-phosphate to form 1-acyl-sn-glycerol 3-phosphate (lysophosphatidic acid or LPA). Third, the enzyme 1-acyl-sn-glycerol-3-phosphate acyltransferase converts LPA into phosphatidic acid (PA or 1,2-diacyl-sn-glycerol 3-phosphate) by esterifying an acyl-group to the sn-2 position of the glycerol backbone. PA is then transferred to the inner mitochondrial membrane to continue cardiolipin synthesis. Fourth, magnesium-dependent phosphatidate cytidylyltransferase catalyzes the conversion of PA into CDP-diacylglycerol. Fifth, CDP-diacylglycerol--glycerol-3-phosphate 3-phosphatidyltransferase synthesizes phosphatidylglycerophosphate (PGP). Sixth, phosphatidylglycerophosphatase and protein-tyrosine phosphatase dephosphorylates PGP to form phosphatidylglycerol (PG). Last, cardiolipin synthase catalyzes the synthesis of cardiolipin by transferring a phosphatidyl group from a second CDP-diacylglycerol to PG. It requires a divalent metal cation cofactor. Newly synthesized cardiolipins undergo remodeling, a process carried out by the enzyme tafazzin. A mutated tafazzin gene disrupts this post-synthetic remodeling and causes Barth syndrome (BTHS), an X-linked human disease (PMID: 16973164). BTHS patients seem to lack acyl specificity and consequently, many potential cardiolipin species can exist (PMID: 16226238).

Reactions and transport:
1. NADH + Dihydroxyacetone phosphate + Hydrogen Ion => NAD + Glycerol 3-phosphate; enzyme: Glycerol-3-phosphate dehydrogenase [NAD(+)], cytoplasmic (GPD1)
2. Isotetradecanoyl-CoA + Glycerol 3-phosphate => Coenzyme A + LPA(i-14:0/0:0); enzyme: Glycerol-3-phosphate acyltransferase 1, mitochondrial (GPAM)
3. LPA(i-14:0/0:0) + Isododecanoyl-CoA => Coenzyme A + PA(i-14:0/i-12:0); enzyme: 1-acyl-sn-glycerol-3-phosphate acyltransferase epsilon (AGPAT5)
4. PA(i-14:0/i-12:0) + Cytidine triphosphate => CDP-DG(i-14:0/i-12:0) + Pyrophosphate; enzyme: Phosphatidate cytidylyltransferase 2 (CDS2); EC 2.7.7.41
5. CDP-DG(i-14:0/i-12:0) + Glycerol 3-phosphate => Cytidine monophosphate + PGP(i-14:0/i-12:0); enzyme: CDP-diacylglycerol--glycerol-3-phosphate 3-phosphatidyltransferase, mitochondrial (PGS1); EC 2.7.8.5
6. Water + PGP(i-14:0/i-12:0) => PG(i-14:0/i-12:0) + Phosphate; enzyme: Phosphatidylglycerophosphatase and protein-tyrosine phosphatase 1 (PTPMT1)
7. PG(i-14:0/i-12:0) + CDP-DG(i-18:0/i-14:0) => Cytidine monophosphate + CL(i-14:0/i-12:0/i-18:0/i-14:0); enzyme: Cardiolipin synthase (CRLS1)

Linked pathways:
Glycolysis via Dihydroxyacetone phosphate

Proteins:
Phosphatidate cytidylyltransferase 2 (CDS2, O95674); Cardiolipin synthase (CRLS1, Q9UJA2); CDP-diacylglycerol--glycerol-3-phosphate 3-phosphatidyltransferase, mitochondrial (PGS1, Q32NB8); Glycerol-3-phosphate acyltransferase 1, mitochondrial (GPAM, Q9HCL2); Glycerol-3-phosphate dehydrogenase [NAD(+)], cytoplasmic (GPD1, P21695); Phosphatidylglycerophosphatase and protein-tyrosine phosphatase 1 (PTPMT1, Q8WUK0); 1-acyl-sn-glycerol-3-phosphate acyltransferase epsilon (AGPAT5, Q9NUQ2)

Metabolites:
CDP-DG(i-14:0/i-12:0); CDP-DG(i-18:0/i-14:0); CL(i-14:0/i-12:0/i-18:0/i-14:0); Coenzyme A; Cytidine monophosphate; Cytidine triphosphate; Dihydroxyacetone phosphate; Glycerol 3-phosphate; Hydrogen Ion; Isododecanoyl-CoA; Isotetradecanoyl-CoA; LPA(i-14:0/0:0); NAD; NADH; PA(i-14:0/i-12:0); PG(i-14:0/i-12:0); PGP(i-14:0/i-12:0); Phosphate; Pyrophosphate; Water

References:
PMID 16678169, PMID 21173190, PMID 22409430, PMID 18238778, PMID 16460752, PMID 24549054, PMID 7772607, PMID 14702039, PMID 17974005